Pantothenate and CoA biosynthesis in Staphylococcus aureus subsp. aureus NCTC 8325
Subsystem of 93061.132 (emmamglass/PATHGENN), a genome-scale metabolic model of Staphylococcus aureus subsp. aureus NCTC 8325. It holds 14 reactions and 15 genes.
The model file names no subsystems; reactions are grouped by the subsystem or pathway that their identifiers have in BiGG, VMH, KEGG or MetaCyc, so a group may be only a fragment of its pathway.
The model names genes by KEGG entries, such as sam:MW2054. These are probably homologs, not this organism's own genes.

- Pantetheine + ATP ⇌ Phosphopantetheine + ADP + H+ in the cytosol. ATP:pantothenate 4'-phosphotransferase (EC 2.7.1.33, 2.7.1.34), encoded by sam:MW2054.
- ATP + Phosphopantetheine → PPi + Dephospho-CoA in the cytosol. Pantetheine-Phosphate Adenylyltransferase (EC 2.7.7.3), encoded by sau:SA0973.
- Dephospho-CoA + ATP → ADP + CoA + H+ in the cytosol. Dephospho-Coa Kinase (EC 2.7.1.24), encoded by sao:SAOUHSC_01795.
- N-Pantothenoylcysteine + ATP ⇌ (R)-4'-Phosphopantothenoyl-L-cysteine + ADP + H+ in the cytosol. ATP:pantothenate 4'-phosphotransferase (EC 2.7.1.33), encoded by sam:MW2054.
- (R)-4'-Phosphopantothenoyl-L-cysteine + H+ → CO2 + Phosphopantetheine in the cytosol. N-[(R)-4'-Phosphopantothenoyl]-L-cysteine carboxy-lyase (EC 4.1.1.36), encoded by sau:SA1054 or suv:SAVC_08335.
- NADP + Pantoate ⇌ NADPH + H+ + 2-Dehydropantoate in the cytosol. (R)-Pantoate:NADP+ 2-oxidoreductase (EC 1.1.1.169), encoded by sao:SAOUHSC_02920 or sam:MW2367.
- 3-Methyl-2-oxobutanoate + H2O + 5-10-Methylenetetrahydrofolate ⇌ 2-Dehydropantoate + Tetrahydrofolate in the cytosol. 3-CH3-2-OXOBUTANOATE-OH-CH3-XFER-RXN (EC 2.1.2.11), encoded by sau:SA2392.
- 2 Pyruvate + H+ → ALCTT + CO2 in the cytosol. Acetolactate Synthase (EC 2.2.1.6), encoded by sac:SACOL2043 or sau:SA1860 or sao:SAOUHSC_02468.
- NADPH + H+ + ALCTT ⇌ 2,3-Dihydroxy-isovalerate + NADP in the cytosol. 2,3-Dihydroxy-3-Methylbutanoate:Nadp+ Oxidoreductase (Isomerizing) (EC 1.1.1.86), encoded by sac:SACOL2045.
- 2,3-Dihydroxy-isovalerate → H2O + 3-Methyl-2-oxobutanoate in the cytosol. 2,3-Dihydroxy-3-methylbutanoate hydro-lyase (EC 4.2.1.9), encoded by sau:SA1858.
- apo-ACP + CoA ⇌ ACP + Adenosine 3-5-bisphosphate in the cytosol. CoA:apo-[acyl-carrier-protein] pantetheinephosphotransferase (EC 2.7.8.-, 2.7.8.7), encoded by sac:SACOL2061 or scar:DWB96_00655.
- PAN [extracellular] + H2O [cytosol] + ATP [cytosol] → ADP [cytosol] + Phosphate [cytosol] + H+ [cytosol] + PAN [cytosol]. ATP:pantothenate 4-phosphotransferase, no gene assigned.
- PAN + ATP ⇌ 4-phosphopantothenate + ADP + H+ in the cytosol. ATP:pantothenate 4'-phosphotransferase (EC 2.7.1.33), encoded by sam:MW2054.
- 4-phosphopantothenate + CTP + L-Cysteine → PPi + CMP + 2 H+ + (R)-4'-Phosphopantothenoyl-L-cysteine in the cytosol. (R)-4'-Phosphopantothenate:L-Cysteine Ligase (EC 6.3.2.5), encoded by sau:SA1054.